One subsystem of Lactobacillus oris DSM 4864 (Tjmoutinho/Lactobacillus), a genome-scale metabolic model of Limosilactobacillus oris DSM 4864: 7 reactions and 4 genes.
The model file names no subsystems; reactions are grouped by the subsystem or pathway that their identifiers have in BiGG, VMH, KEGG or MetaCyc, so a group may be only a fragment of its pathway.

1. N6-Acetyl-LL-2,6-diaminoheptanedioate amidohydrolase, EC 3.5.1.47
   H2O + N-acetyl-LL-2,6-diaminopimelate <-> Acetate + LL-2,6-Diaminopimelate  (cytosol)
   Genes: 1423779_._3_._peg_._1528

2. LL-2,6-Diaminoheptanedioate 2-epimerase, EC 5.1.1.7
   LL-2,6-Diaminopimelate <-> meso-2,6-Diaminopimelate  (cytosol)
   Genes: 1423779_._3_._peg_._1532

3. meso-2,6-diaminoheptanedioate carboxy-lyase (L-lysine-forming), EC 4.1.1.20
   H+ + meso-2,6-Diaminopimelate <-> CO2 + L-Lysine  (cytosol)
   Genes: 1423779_._3_._peg_._1530

4. UDP-N-acetylmuramoyl-L-alanyl-D-glutamate:(L)-meso-2,6-diaminoheptanedioate gamma-ligase (ADP-forming), EC 6.3.2.13
   ATP + meso-2,6-Diaminopimelate + UDP-N-acetylmuramoyl-L-alanyl-D-glutamate -> ADP + Phosphate + H+ + UDP-N-acetylmuramoyl-L-alanyl-D-gamma-glutamyl-meso-2-6-diaminopimelate  (cytosol)

5. UDP-N-acetylmuramoyl-L-alanyl-D-glutamyl-meso-2,6-diaminoheptanedioate:D-alanyl-D-alanine ligase(ADP-forming), EC 6.3.2.10, 6.3.2.15
   ATP + Ala-Ala + UDP-N-acetylmuramoyl-L-alanyl-D-gamma-glutamyl-meso-2-6-diaminopimelate -> ADP + Phosphate + H+ + UDP-N-acetylmuramoyl-L-alanyl-D-glutamyl-6-carboxy-L-lysyl-D-alanyl- D-alanine  (cytosol)

6. rxn03012, EC 3.5.99.-
   L-2-Amino-6-oxopimelate -> H2O + H+ + tetrahydrodipicolinate  (cytosol)

7. Acetyl-CoA:L-2,3,4,5-tetrahydrodipicolinate N2-acetyltransferase, EC 2.3.1.89
   H2O + Acetyl-CoA + tetrahydrodipicolinate <-> CoA + L-2-Acetamido-6-oxopimelate  (cytosol)
   Genes: 1423779_._3_._peg_._1529

Subsystem: Lysine biosynthesis